A KEGG organism pathway
Organism: Salmonella enterica subsp. enterica serovar Enteritidis P125109 (Prokaryotes > Bacteria > Enterobacteria > Salmonella)
Derived from the reference map by orthology, which does not show that the pathway is active here.

## Reactions
UDP-N-acetyl-alpha-D-glucosamine => UDP-N-acetyl-3-(1-carboxyvinyl)-D-glucosamine. Phosphoenolpyruvate + UDP-N-acetyl-alpha-D-glucosamine <=> UDP-N-acetyl-3-(1-carboxyvinyl)-D-glucosamine + Orthophosphate (R00660, EC 2.5.1.7). Catalysed by UDP-N-acetylglucosamine 1-carboxyvinyltransferase: murA (SEN3140).
UDP-N-acetyl-3-(1-carboxyvinyl)-D-glucosamine => UDP-N-acetylmuramate. UDP-N-acetylmuramate + NAD+ <=> UDP-N-acetyl-3-(1-carboxyvinyl)-D-glucosamine + NADH + H+ (R03191, EC 1.3.1.98). Catalysed by UDP-N-acetylmuramate dehydrogenase: murB (SEN3926).
UDP-N-acetylmuramate => UDP-N-acetylmuramoyl-L-alanine. ATP + UDP-N-acetylmuramate + L-Alanine <=> ADP + Orthophosphate + UDP-N-acetylmuramoyl-L-alanine (R03193, EC 6.3.2.8). Catalysed by UDP-N-acetylmuramate--alanine ligase: murC (SEN0130).
UDP-N-acetylmuramoyl-L-alanine => UDP-N-acetylmuramoyl-L-alanyl-D-glutamate. ATP + UDP-N-acetylmuramoyl-L-alanine + D-Glutamate <=> ADP + Orthophosphate + UDP-N-acetylmuramoyl-L-alanyl-D-glutamate (R02783, EC 6.3.2.9). Catalysed by UDP-N-acetylmuramoylalanine--D-glutamate ligase: murD (SEN0127).
UDP-N-acetylmuramoyl-L-alanyl-gamma-D-glutamyl-L-lysine + D-Alanyl-D-alanine => UDPMurNAc(oyl-L-Ala-D-gamma-Glu-L-Lys-D-Ala-D-Ala). ATP + UDP-N-acetylmuramoyl-L-alanyl-gamma-D-glutamyl-L-lysine + D-Alanyl-D-alanine <=> ADP + Orthophosphate + UDPMurNAc(oyl-L-Ala-D-gamma-Glu-L-Lys-D-Ala-D-Ala) (R04573, EC 6.3.2.10). Catalysed by UDP-N-acetylmuramoyl-tripeptide--D-alanyl-D-alanine ligase: murF (SEN0125).
UDPMurNAc(oyl-L-Ala-D-gamma-Glu-L-Lys-D-Ala-D-Ala) + di-trans,poly-cis-Undecaprenyl phosphate => MurAc(oyl-L-Ala-D-gamma-Glu-L-Lys-D-Ala-D-Ala)-diphospho-undecaprenol. UDPMurNAc(oyl-L-Ala-D-gamma-Glu-L-Lys-D-Ala-D-Ala) + di-trans,poly-cis-Undecaprenyl phosphate <=> UMP + MurAc(oyl-L-Ala-D-gamma-Glu-L-Lys-D-Ala-D-Ala)-diphospho-undecaprenol (R05629, EC 2.7.8.13). Catalysed by phospho-N-acetylmuramoyl-pentapeptide-transferase: mraY (SEN0126).
MurAc(oyl-L-Ala-D-gamma-Glu-L-Lys-D-Ala-D-Ala)-diphospho-undecaprenol => Undecaprenyl-diphospho-N-acetylmuramoyl-(N-acetylglucosamine)-L-alanyl-gamma-D-glutamyl-L-lysyl-D-alanyl-D-alanine. MurAc(oyl-L-Ala-D-gamma-Glu-L-Lys-D-Ala-D-Ala)-diphospho-undecaprenol + UDP-N-acetyl-alpha-D-glucosamine <=> Undecaprenyl-diphospho-N-acetylmuramoyl-(N-acetylglucosamine)-L-alanyl-gamma-D-glutamyl-L-lysyl-D-alanyl-D-alanine + UDP (R05662, EC 2.4.1.227). Catalysed by UDP-N-acetylglucosamine--N-acetylmuramyl-(pentapeptide) pyrophosphoryl-undecaprenol N-acetylglucosamine transferase: murG (SEN0129).
UDP-N-acetylmuramoyl-L-alanyl-D-glutamate => UDP-N-acetylmuramoyl-L-alanyl-gamma-D-glutamyl-meso-2,6-diaminopimelate. ATP + UDP-N-acetylmuramoyl-L-alanyl-D-glutamate + meso-2,6-Diaminoheptanedioate <=> ADP + Orthophosphate + UDP-N-acetylmuramoyl-L-alanyl-gamma-D-glutamyl-meso-2,6-diaminopimelate (R02788, EC 6.3.2.13). Catalysed by UDP-N-acetylmuramoyl-L-alanyl-D-glutamate--2,6-diaminopimelate ligase: murE (SEN0124).
UDP-N-acetylmuramoyl-L-alanyl-gamma-D-glutamyl-meso-2,6-diaminopimelate + D-Alanyl-D-alanine => UDP-N-acetylmuramoyl-L-alanyl-D-glutamyl-6-carboxy-L-lysyl-D-alanyl-D-alanine. ATP + UDP-N-acetylmuramoyl-L-alanyl-gamma-D-glutamyl-meso-2,6-diaminopimelate + D-Alanyl-D-alanine <=> ADP + Orthophosphate + UDP-N-acetylmuramoyl-L-alanyl-D-glutamyl-6-carboxy-L-lysyl-D-alanyl-D-alanine (R04617, EC 6.3.2.10). Catalysed by UDP-N-acetylmuramoyl-tripeptide--D-alanyl-D-alanine ligase: murF.
UDP-N-acetylmuramoyl-L-alanyl-D-glutamyl-6-carboxy-L-lysyl-D-alanyl-D-alanine + di-trans,poly-cis-Undecaprenyl phosphate => Undecaprenyl-diphospho-N-acetylmuramoyl-L-alanyl-D-glutamyl-meso-2,6-diaminopimeloyl-D-alanyl-D-alanine. UDP-N-acetylmuramoyl-L-alanyl-D-glutamyl-6-carboxy-L-lysyl-D-alanyl-D-alanine + di-trans,poly-cis-Undecaprenyl phosphate <=> UMP + Undecaprenyl-diphospho-N-acetylmuramoyl-L-alanyl-D-glutamyl-meso-2,6-diaminopimeloyl-D-alanyl-D-alanine (R05630, EC 2.7.8.13). Catalysed by phospho-N-acetylmuramoyl-pentapeptide-transferase: mraY.
Undecaprenyl-diphospho-N-acetylmuramoyl-L-alanyl-D-glutamyl-meso-2,6-diaminopimeloyl-D-alanyl-D-alanine => Undecaprenyl-diphospho-N-acetylmuramoyl-(N-acetylglucosamine)-L-alanyl-D-glutamyl-meso-2,6-diaminopimeloyl-D-alanyl-D-alanine. Undecaprenyl-diphospho-N-acetylmuramoyl-L-alanyl-D-glutamyl-meso-2,6-diaminopimeloyl-D-alanyl-D-alanine + UDP-N-acetyl-alpha-D-glucosamine <=> Undecaprenyl-diphospho-N-acetylmuramoyl-(N-acetylglucosamine)-L-alanyl-D-glutamyl-meso-2,6-diaminopimeloyl-D-alanyl-D-alanine + UDP (R05032, EC 2.4.1.227). Catalysed by UDP-N-acetylglucosamine--N-acetylmuramyl-(pentapeptide) pyrophosphoryl-undecaprenol N-acetylglucosamine transferase: murG.
UDP-N-acetyl-3-(1-carboxyvinyl)-D-glucosamine => UDP-N-acetylmuramate. UDP-N-acetylmuramate + NADP+ <=> UDP-N-acetyl-3-(1-carboxyvinyl)-D-glucosamine + NADPH + H+ (R03192, EC 1.3.1.98). Catalysed by UDP-N-acetylmuramate dehydrogenase: murB.
D-Alanine <=> D-Alanyl-D-alanine. ATP + 2 D-Alanine <=> ADP + Orthophosphate + D-Alanyl-D-alanine (R01150, EC 6.3.2.4). Catalysed by D-alanine-D-alanine ligase: ddlA (SEN0363), ddlB (SEN0131).
trans,trans-Farnesyl diphosphate => di-trans,poly-cis-Undecaprenyl diphosphate. trans,trans-Farnesyl diphosphate + 8 Isopentenyl diphosphate <=> di-trans,poly-cis-Undecaprenyl diphosphate + 8 Diphosphate (R06447, EC 2.5.1.31). Catalysed by undecaprenyl diphosphate synthase: uppS (SEN0228).
di-trans,poly-cis-Undecaprenyl diphosphate => di-trans,poly-cis-Undecaprenyl phosphate. di-trans,poly-cis-Undecaprenyl diphosphate + H2O <=> di-trans,poly-cis-Undecaprenyl phosphate + Orthophosphate (R05627, EC 3.6.1.27). Catalysed by undecaprenyl-diphosphatase: bacA (SEN3047); undecaprenyl-diphosphatase: ybjG (SEN0811).

## Other genes on the map
mtgA (SEN3159): monofunctional biosynthetic peptidoglycan transglycosylase [K03814; EC 2.4.99.28]
mrcA (SEN3319): penicillin-binding protein 1A [K05366; EC 2.4.99.28, 3.4.16.4]
mrcB (SEN0195): penicillin-binding protein 1b; peptidoglycan synthetase [K05365; EC 2.4.99.28, 3.4.16.4]
pbpC (SEN2511): penicillin-binding protein 1C [K05367; EC 2.4.99.28]
SEN1093: penicillin-binding protein [K05515; EC 3.4.16.4]
mrdA (SEN0609): penicillin-binding protein 2 [K05515; EC 3.4.16.4]
SEN1201: penicillin-binding protein [K03587; EC 3.4.16.4]
ftsI (SEN0123): penicillin-binding protein 3 precursor [K03587; EC 3.4.16.4]
dacD (SEN2060): penicillin-binding protein [K07258; EC 3.4.16.4]
dacC (SEN0809): D-alanyl-D-alanine carboxypeptidase (penicillin-binding protein 6 precursor) [K07258; EC 3.4.16.4]
dacA (SEN0606): D-alanine carboxypeptidase [K07258; EC 3.4.16.4]
dacB (SEN3133): Penicillin-binding protein (D-alanyl-D-alanine carboxypeptidase) [K07259; EC 3.4.16.4, 3.4.21.-]
SEN2457: putative exported protein [K21469; EC 3.4.16.4]

Name of this pathway: Peptidoglycan biosynthesis - Salmonella enterica subsp. enterica serovar Enteritidis P125109
KEGG pathway set00550
Class: Metabolism > Glycan biosynthesis and metabolism
